Pentose phosphate pathway in Escherichia coli P0304777 1
Subsystem of AGORA2 Escherichia coli P0304777 1, a genome-scale metabolic model of Escherichia coli P0304777 1, version 2.01. It holds 28 reactions and 25 genes.

1. 5-dehydro-D-gluconate reductase (5DGLCNR), EC 1.1.1.69
   5-Dehydro-D-gluconate + proton + Nicotinamide adenine dinucleotide phosphate - reduced <-> D-gluconate + Nicotinamide adenine dinucleotide phosphate  (cytosol)
   Genes: ECP03047771_RS23860

2. gluconokinase (GNK), EC 2.7.1.12
   ATP + D-gluconate -> 6-Phospho-D-gluconate + ADP + proton  (cytosol)
   Genes: ECP03047771_RS19040 or ECP03047771_RS23870

3. 6-phosphogluconate dehydratase (EDD), EC 4.2.1.12
   6-Phospho-D-gluconate -> 2-Dehydro-3-deoxy-D-gluconate 6-phosphate + Water  (cytosol)
   Genes: 1116163.3.2041_2.peg

4. 2-dehydro-3-deoxy-phosphogluconate aldolase (EDA), EC 4.1.2.14
   2-Dehydro-3-deoxy-D-gluconate 6-phosphate -> Glyceraldehyde 3-phosphate + Pyruvate  (cytosol)

5. 2-Deoxy-D-ribose-5-phosphate acetaldehyde-lyase (DRPAr), EC 4.1.2.4
   2-deoxy-D-ribose 5-phosphate(2-) <-> Acetaldehyde + Glyceraldehyde 3-phosphate  (cytosol)
   Genes: ECP03047771_RS24395

6. Transaldolase (TALA), EC 2.2.1.2
   Glyceraldehyde 3-phosphate + Sedoheptulose 7-phosphate <-> D-Erythrose 4-phosphate + D-Fructose 6-phosphate  (cytosol)
   Genes: 1116163.3.2688_41.peg or 1116163.3.4883_41.peg

7. Sedoheptulose 1,7-bisphosphate D-glyceraldehyde-3-phosphate-lyase (FBA3), EC 4.1.2.13
   Sedoheptulose 1,7-bisphosphate <-> Dihydroxyacetone phosphate + D-Erythrose 4-phosphate  (cytosol)
   Genes: ECP03047771_RS16330 or ECP03047771_RS11770

8. Transketolase (TKT2), EC 2.2.1.1
   D-Erythrose 4-phosphate + D-xylulose 5-phosphate(2-) <-> D-Fructose 6-phosphate + Glyceraldehyde 3-phosphate  (cytosol)
   Genes: 1116163.3.2689_42.peg or 1116163.3.3254_42.peg

9. Transketolase (TKT1), EC 2.2.1.1
   alpha-D-Ribose 5-phosphate + D-xylulose 5-phosphate(2-) <-> Glyceraldehyde 3-phosphate + Sedoheptulose 7-phosphate  (cytosol)
   Genes: 1116163.3.2689_42.peg or 1116163.3.3254_42.peg

10. ATPSedoheptulose 7-phosphate 1-phosphotransferase (PFK_3), EC 2.7.1.11
   ATP + Sedoheptulose 7-phosphate -> ADP + proton + Sedoheptulose 1,7-bisphosphate  (cytosol)
   Genes: ECP03047771_RS21895

11. Phosphogluconate Dehydrogenase (GND), EC 1.1.1.351, 1.1.1.44
   6-Phospho-D-gluconate + Nicotinamide adenine dinucleotide phosphate -> Carbon dioxide + Nicotinamide adenine dinucleotide phosphate - reduced + D-ribulose 5-phosphate(2-)  (cytosol)
   Genes: 1116163.3.2266_18.peg

12. Ribulose 5-Phosphate 3-Epimerase (RPE), EC 5.1.3.1
   D-ribulose 5-phosphate(2-) <-> D-xylulose 5-phosphate(2-)  (cytosol)
   Genes: ECP03047771_RS18775

13. Ribose-5-Phosphate Isomerase (RPI), EC 5.3.1.6
   alpha-D-Ribose 5-phosphate <-> D-ribulose 5-phosphate(2-)  (cytosol)
   Genes: 1116163.3.4561_40.peg

14. Deoxyribokinase (DRBK), EC 2.7.1.15
   ATP + 2-deoxy-D-ribose -> 2-deoxy-D-ribose 5-phosphate(2-) + ADP + proton  (cytosol)
   Genes: ECP03047771_RS21055 or ECP03047771_RS16980

15. 2-Deoxy-D-Ribose 1-Phosphate 1, 5-Phosphomutase Ec:5.4.2.7 (r0570)
   2-Deoxy-D-ribose 1-phosphate <-> 2-deoxy-D-ribose 5-phosphate(2-)  (cytosol)
   Genes: ECP03047771_RS24405

16. glucose 6-phosphate dehydrogenase (G6PDH2)
   D-Glucose 6-phosphate + Nicotinamide adenine dinucleotide phosphate -> 6-phospho-D-glucono-1,5-lactone + proton + Nicotinamide adenine dinucleotide phosphate - reduced  (cytosol)
   Genes: ECP03047771_RS10320

17. 6-Phosphogluconolactonase (PGL), EC 3.1.1.31
   6-phospho-D-glucono-1,5-lactone + Water -> 6-Phospho-D-gluconate + proton  (cytosol)
   Genes: 1116163.3.1195_32.peg

18. Glucose dehydrogenase (ubiquinone-8 as acceptor), periplasmatic (GLCDepp)
   D-glucose [periplasm] + Water [periplasm] + Ubiquinone-8 [cytosol] -> D-gluconate [periplasm] + proton [periplasm] + Ubiquinol-8 [cytosol]

19. beta-D-Glucose:quinone 1-oxoreductase (menaquinone) (GNOXmq)
   beta D-glucose + Menaquinone 8 <-> Gluconolactone + Menaquinol 8  (cytosol)
   Genes: 1116163.3.5006_17.peg

20. beta-D-Glucose:quinone 1-oxoreductase (ubiquinone), irreversible (GNOXuqi)
   beta D-glucose + Ubiquinone-8 -> Gluconolactone + Ubiquinol-8  (cytosol)
   Genes: 1116163.3.5006_17.peg

21. L-idonate 5-dehydrogenase (IDOND), EC 1.1.1.264
   5-Dehydro-D-gluconate + proton + Nicotinamide adenine dinucleotide - reduced <-> L-Idonate + Nicotinamide adenine dinucleotide  (cytosol)
   Genes: ECP03047771_RS23865

22. L-indonate 5-dehydrogenase (NADP) (IDOND2), EC 1.1.1.264
   5-Dehydro-D-gluconate + proton + Nicotinamide adenine dinucleotide phosphate - reduced -> L-Idonate + Nicotinamide adenine dinucleotide phosphate  (cytosol)
   Genes: ECP03047771_RS23865

23. Phosphopentomutase (PPM), EC 5.4.2.-, 5.4.2.2, 5.4.2.7
   alpha-D-Ribose 1-phosphate <-> alpha-D-Ribose 5-phosphate  (cytosol)
   Genes: ECP03047771_RS24405

24. Phosphoribosylpyrophosphate Synthetase (PRPPS), EC 2.7.6.1
   ATP + alpha-D-Ribose 5-phosphate <-> AMP + proton + 5-Phospho-alpha-D-ribose 1-diphosphate  (cytosol)
   Genes: ECP03047771_RS05340

25. Ribokinase (RBK), EC 2.7.1.15
   ATP + D-ribose -> ADP + proton + alpha-D-Ribose 5-phosphate  (cytosol)
   Genes: ECP03047771_RS21055 or ECP03047771_RS16980

26. D-Ribulokinase (RBK_D), EC 2.7.1.47
   ATP + D-ribulose -> ADP + proton + D-ribulose 5-phosphate(2-)  (cytosol)
   Genes: ECP03047771_RS24835

27. L-ribulokinase (L-ribulose) (RBK_L1), EC 2.7.1.16
   ATP + L-Ribulose -> ADP + proton + L-Ribulose 5-phosphate  (cytosol)
   Genes: ECP03047771_RS24835

28. Xylulokinase (XYLK), EC 2.7.1.17
   ATP + D-xylulose -> ADP + proton + D-xylulose 5-phosphate(2-)  (cytosol)
   Genes: ECP03047771_RS19800

Genes: ECP03047771_RS23860, ECP03047771_RS21055, ECP03047771_RS16980, ECP03047771_RS24395, 1116163.3.2041_2.peg, ECP03047771_RS16330, ECP03047771_RS11770, ECP03047771_RS10320, 1116163.3.2266_18.peg, ECP03047771_RS19040, ECP03047771_RS23870, 1116163.3.5006_17.peg, ECP03047771_RS23865, ECP03047771_RS21895, 1116163.3.1195_32.peg, ECP03047771_RS24405, ECP03047771_RS05340, ECP03047771_RS24835, ECP03047771_RS18775, 1116163.3.4561_40.peg, 1116163.3.2688_41.peg, 1116163.3.4883_41.peg, 1116163.3.2689_42.peg, 1116163.3.3254_42.peg, ECP03047771_RS19800